Sinorhizobium_meliloti_1021_SEED_model (Unsaif/metabolic_modelling_advancements): Folate biosynthesis
Organism: Sinorhizobium meliloti 1021
13 reactions and 10 genes.
The model file names no subsystems; reactions are grouped by the subsystem or pathway that their identifiers have in BiGG, VMH, KEGG or MetaCyc, so a group may be only a fragment of its pathway.

1. GTP 7,8-8,9-dihydrolase, EC 3.5.4.16
   H2O + GTP -> Formamidopyrimidine nucleoside triphosphate  (cytosol_0)
   Genes: smc01005

2. Formamidopyrimidine nucleoside triphosphate 7,8-8,9-dihydrolase, EC 3.5.4.16
   H2O + Formamidopyrimidine nucleoside triphosphate <-> H+ + 2,5-Diaminopyrimidine nucleoside triphosphate + Formate  (cytosol_0)
   Genes: smc01005

3. GTP 7,8-8,9-dihydrolase, EC 6.-.-.-
   2,5-Diaminopyrimidine nucleoside triphosphate <-> 2,5-Diamino-6-(5'-triphosphoryl-3',4'-trihydroxy-2'-oxopentyl)- amino-4-oxopyrimidine  (cytosol_0)
   Genes: smc01005

4. 2-Amino-4-hydroxy-6-(erythro-1,2,3-trihydroxypropyl), EC 3.5.4.16
   2,5-Diamino-6-(5'-triphosphoryl-3',4'-trihydroxy-2'-oxopentyl)- amino-4-oxopyrimidine -> H2O + 7,8-Dihydroneopterin 3'-triphosphate  (cytosol_0)
   Genes: smc01005

5. 2-Amino-4-hydroxy-6-(erythro-1,2,3-trihydroxypropyl), EC 3.1.3.1
   3 H2O + 7,8-Dihydroneopterin 3'-triphosphate -> 3 H+ + 3 Phosphate + Dihydroneopterin  (cytosol_0)
   Genes: smc01907 or smc03108

6. 2-Amino-4-hydroxy-6-(D-erythro-1,2,3-trihydroxypropyl)-7,8-, EC 4.1.2.25
   Dihydroneopterin <-> 6-hydroxymethyl dihydropterin + Glycolaldehyde  (cytosol_0)
   Genes: smc00463

7. 2-Amino-4-hydroxy-6-hydroxymethyl-7,8-dihydropteridine:4-, EC 2.5.1.15
   6-hydroxymethyl dihydropterin + ABEE <-> Dihydropteroate + H2O  (cytosol_0)
   Genes: smc00462

8. 7,8-dihydropteroate:L-glutamate ligase (ADP-forming), EC 6.3.2.17
   Dihydropteroate + ATP + L-Glutamate -> H+ + Dihydrofolate + Phosphate + ADP  (cytosol_0)
   Genes: smc02763 and smc02763

9. ATP:2-amino-4-hydroxy-6-hydroxymethyl-7,8-dihydropteridine, EC 2.7.6.3
   6-hydroxymethyl dihydropterin + ATP <-> AMP + 2-Amino-4-hydroxy-6-hydroxymethyl-7-8-dihydropteridinediphosphate  (cytosol_0)
   Genes: smc00465

10. 2-Amino-4-hydroxy-6-hydroxymethyl-7,8-dihydropteridine-, EC 2.5.1.15
   2-Amino-4-hydroxy-6-hydroxymethyl-7-8-dihydropteridinediphosphate + ABEE -> Dihydropteroate + PPi  (cytosol_0)
   Genes: smc00462

11. chorismate:L-glutamine aminotransferase, EC 2.6.1.85
   L-Glutamine + Chorismate <-> ADC + L-Glutamate  (cytosol_0)
   Genes: smc04013 or smc02725 or smc02725

12. Tetrahydrofolate:L-glutamate gamma-ligase (ADP-forming), EC 6.3.2.17
   ATP + Tetrahydrofolate + L-Glutamate -> H+ + Phosphate + THF-L-glutamate + ADP  (cytosol_0)
   Genes: smc02763 and smc02763

13. 4-amino-4-deoxychorismate pyruvate-lyase, EC 4.1.3.38
   ADC -> H+ + Pyruvate + ABEE  (cytosol_0)
   Genes: smc04014

Genes: smc01005, smc04014, smc02763, smc00462, smc00463, smc00465, smc04013, smc02725, smc01907, smc03108